Carbon fixation pathways in prokaryotes - Cyanobacterium sp. DS4
KEGG pathway cyd00720
Organism: Cyanobacterium sp. DS4 (Prokaryotes > Bacteria > Cyanobacteriota > Cyanobacterium)
Genes are placed on KEGG's reference pathway by orthology. The organism may not use every step.
Only part of this genome's gene assignments is listed here.
Class: Metabolism > Energy metabolism

Reactions
Acetyl-CoA => Malonyl-CoA. ATP + Acetyl-CoA + HCO3- <=> ADP + Orthophosphate + Malonyl-CoA (R00742, EC 6.4.1.2). Catalysed by acetyl-CoA carboxylase, biotin carboxylase subunit: accC (Dongsha4_01550); acetyl-CoA carboxylase carboxyl transferase subunit beta: accD (Dongsha4_01695); acetyl-CoA carboxylase biotin carboxyl carrier protein: accB (Dongsha4_14790).
Succinate <=> Fumarate. Quinone + Succinate <=> Hydroquinone + Fumarate (R02164, EC 1.3.5.1). Catalysed by succinate dehydrogenase iron-sulfur subunit: Dongsha4_14950.
Fumarate <=> (S)-Malate. (S)-Malate <=> Fumarate + H2O (R01082, EC 4.2.1.2). Catalysed by fumarate hydratase, class II: fumC (Dongsha4_13280).
Phosphoenolpyruvate => Oxaloacetate. Orthophosphate + Oxaloacetate <=> H2O + Phosphoenolpyruvate + CO2 (R00345, EC 4.1.1.31). Catalysed by phosphoenolpyruvate carboxylase: ppc (Dongsha4_06525).
Succinate => Succinyl-CoA. ATP + Succinate + CoA <=> ADP + Orthophosphate + Succinyl-CoA (R00405, EC 6.2.1.5). Catalysed by succinyl-CoA synthetase beta subunit: Dongsha4_07640.
Isocitrate => cis-Aconitate. Isocitrate <=> cis-Aconitate + H2O (R01900, EC 4.2.1.3). Catalysed by aconitate hydratase 2 / 2-methylisocitrate dehydratase: acnB (Dongsha4_04185).
cis-Aconitate => Citrate. Citrate <=> cis-Aconitate + H2O (R01325, EC 4.2.1.3). Catalysed by aconitate hydratase 2 / 2-methylisocitrate dehydratase: acnB.
10-Formyltetrahydrofolate => 5,10-Methenyltetrahydrofolate. 5,10-Methenyltetrahydrofolate + H2O <=> 10-Formyltetrahydrofolate + H+ (R01655, EC 3.5.4.9). Catalysed by methylenetetrahydrofolate dehydrogenase (NADP+) / methenyltetrahydrofolate cyclohydrolase: folD (Dongsha4_01520).
5,10-Methenyltetrahydrofolate => 5,10-Methylenetetrahydrofolate. 5,10-Methylenetetrahydrofolate + NADP+ <=> 5,10-Methenyltetrahydrofolate + NADPH (R01220, EC 1.5.1.5). Catalysed by methylenetetrahydrofolate dehydrogenase (NADP+) / methenyltetrahydrofolate cyclohydrolase: folD.
Acetate => Acetyl-CoA. ATP + Acetate + CoA <=> AMP + Diphosphate + Acetyl-CoA (R00235, EC 6.2.1.1). Catalysed by acetyl-CoA synthetase: acs (Dongsha4_13095).
